One subsystem of HepG2_ecModel (SysBioChalmers/EnzymeConstrained_humanModels), a genome-scale metabolic model of an organism or community that the file does not name: 5 reactions.
The model file names no subsystems; reactions are grouped by the subsystem or pathway that their identifiers have in BiGG, VMH, KEGG or MetaCyc, so a group may be only a fragment of its pathway.

reaction | equation | compartment | EC | gene rule | PMID
HMR_5151 | 1827 ATP + 13 glycyl-tRNA(gly) + 2436 H2O + 63 L-alanyl-tRNA(ala) + 27 L-arginyl-tRNA(arg) + 17 L-asparaginyl-tRNA(asn) + 36 L-aspartyl-tRNA(asp) + 35 L-cysteinyl-tRNA(cys) + 20 L-glutaminyl-tRNA(gln) + 62 L-glutamyl-tRNA(glu) + 16 L-histidyl-tRNA(his) + 9 L-isoleucyl-tRNA(ile) + 64 L-leucyl-tRNA(leu) + 60 L-lysyl-tRNA(lys) + 7 L-methionyl-tRNA(met) + 35 L-phenylalanyl-tRNA(phe) + 24 L-prolyl-tRNA(pro) + 28 L-seryl-tRNA(ser) + 29 L-threonyl-tRNA(thr) + 2 L-tryptophanyl-tRNA(trp) + 19 L-tyrosyl-tRNA(tyr) + 43 L-valyl-tRNA(val) => 1827 ADP + albumin + 1827 Pi + 63 tRNA(ala) + 27 tRNA(arg) + 17 tRNA(asn) + 36 tRNA(asp) + 35 tRNA(cys) + 20 tRNA(gln) + 62 tRNA(glu) + 13 tRNA(gly) + 16 tRNA(his) + 9 tRNA(ile) + 64 tRNA(leu) + 60 tRNA(lys) + 7 tRNA(met) + 35 tRNA(phe) + 24 tRNA(pro) + 28 tRNA(ser) + 29 tRNA(thr) + 2 tRNA(trp) + 19 tRNA(tyr) + 43 tRNA(val) | cytosol | - | - | -
HMR_5169 | 855 ATP + 21 glycyl-tRNA(gly) + 1140 H2O + 21 L-alanyl-tRNA(ala) + 20 L-arginyl-tRNA(arg) + 11 L-asparaginyl-tRNA(asn) + 10 L-aspartyl-tRNA(asp) + 5 L-cysteinyl-tRNA(cys) + 17 L-glutaminyl-tRNA(gln) + 22 L-glutamyl-tRNA(glu) + 6 L-histidyl-tRNA(his) + 10 L-isoleucyl-tRNA(ile) + 31 L-leucyl-tRNA(leu) + 19 L-lysyl-tRNA(lys) + 12 L-methionyl-tRNA(met) + 6 L-phenylalanyl-tRNA(phe) + 12 L-prolyl-tRNA(pro) + 20 L-seryl-tRNA(ser) + 12 L-threonyl-tRNA(thr) + 5 L-tryptophanyl-tRNA(trp) + 4 L-tyrosyl-tRNA(tyr) + 21 L-valyl-tRNA(val) => 855 ADP + 855 Pi + STAR + 21 tRNA(ala) + 20 tRNA(arg) + 11 tRNA(asn) + 10 tRNA(asp) + 5 tRNA(cys) + 17 tRNA(gln) + 22 tRNA(glu) + 21 tRNA(gly) + 6 tRNA(his) + 10 tRNA(ile) + 31 tRNA(leu) + 19 tRNA(lys) + 12 tRNA(met) + 6 tRNA(phe) + 12 tRNA(pro) + 20 tRNA(ser) + 12 tRNA(thr) + 5 tRNA(trp) + 4 tRNA(tyr) + 21 tRNA(val) | cytosol | - | - | -
HMR_5170 | 579 ATP + 13 glycyl-tRNA(gly) + 772 H2O + 10 L-alanyl-tRNA(ala) + 4 L-arginyl-tRNA(arg) + 3 L-asparaginyl-tRNA(asn) + 9 L-aspartyl-tRNA(asp) + 8 L-cysteinyl-tRNA(cys) + 4 L-glutaminyl-tRNA(gln) + 11 L-glutamyl-tRNA(glu) + 3 L-histidyl-tRNA(his) + 12 L-isoleucyl-tRNA(ile) + 28 L-leucyl-tRNA(leu) + 11 L-lysyl-tRNA(lys) + 4 L-methionyl-tRNA(met) + 5 L-phenylalanyl-tRNA(phe) + 19 L-prolyl-tRNA(pro) + 20 L-seryl-tRNA(ser) + 10 L-threonyl-tRNA(thr) + 3 L-tryptophanyl-tRNA(trp) + 4 L-tyrosyl-tRNA(tyr) + 12 L-valyl-tRNA(val) => 579 ADP + GM2A + 579 Pi + 10 tRNA(ala) + 4 tRNA(arg) + 3 tRNA(asn) + 9 tRNA(asp) + 8 tRNA(cys) + 4 tRNA(gln) + 11 tRNA(glu) + 13 tRNA(gly) + 3 tRNA(his) + 12 tRNA(ile) + 28 tRNA(leu) + 11 tRNA(lys) + 4 tRNA(met) + 5 tRNA(phe) + 19 tRNA(pro) + 20 tRNA(ser) + 10 tRNA(thr) + 3 tRNA(trp) + 4 tRNA(tyr) + 12 tRNA(val) | cytosol | - | - | -
HMR_5171 | 975 ATP + 28 glycyl-tRNA(gly) + 1300 H2O + 38 L-alanyl-tRNA(ala) + 23 L-arginyl-tRNA(arg) + 5 L-asparaginyl-tRNA(asn) + 14 L-aspartyl-tRNA(asp) + 6 L-cysteinyl-tRNA(cys) + 7 L-glutaminyl-tRNA(gln) + 15 L-glutamyl-tRNA(glu) + 10 L-histidyl-tRNA(his) + 6 L-isoleucyl-tRNA(ile) + 37 L-leucyl-tRNA(leu) + 14 L-lysyl-tRNA(lys) + 14 L-methionyl-tRNA(met) + 10 L-phenylalanyl-tRNA(phe) + 26 L-prolyl-tRNA(pro) + 25 L-seryl-tRNA(ser) + 10 L-threonyl-tRNA(thr) + 3 L-tryptophanyl-tRNA(trp) + 14 L-tyrosyl-tRNA(tyr) + 20 L-valyl-tRNA(val) => 975 ADP + apocytochrome-C + 975 Pi + 38 tRNA(ala) + 23 tRNA(arg) + 5 tRNA(asn) + 14 tRNA(asp) + 6 tRNA(cys) + 7 tRNA(gln) + 15 tRNA(glu) + 28 tRNA(gly) + 10 tRNA(his) + 6 tRNA(ile) + 37 tRNA(leu) + 14 tRNA(lys) + 14 tRNA(met) + 10 tRNA(phe) + 26 tRNA(pro) + 25 tRNA(ser) + 10 tRNA(thr) + 3 tRNA(trp) + 14 tRNA(tyr) + 20 tRNA(val) | cytosol | - | - | -
HMR_5172 | 1050 ATP + 18 glycyl-tRNA(gly) + 1400 H2O + 22 L-alanyl-tRNA(ala) + 12 L-arginyl-tRNA(arg) + 12 L-asparaginyl-tRNA(asn) + 26 L-aspartyl-tRNA(asp) + 6 L-cysteinyl-tRNA(cys) + 14 L-glutaminyl-tRNA(gln) + 15 L-glutamyl-tRNA(glu) + 9 L-histidyl-tRNA(his) + 12 L-isoleucyl-tRNA(ile) + 39 L-leucyl-tRNA(leu) + 18 L-lysyl-tRNA(lys) + 8 L-methionyl-tRNA(met) + 20 L-phenylalanyl-tRNA(phe) + 15 L-prolyl-tRNA(pro) + 31 L-seryl-tRNA(ser) + 25 L-threonyl-tRNA(thr) + 7 L-tryptophanyl-tRNA(trp) + 13 L-tyrosyl-tRNA(tyr) + 28 L-valyl-tRNA(val) => 1050 ADP + glycogenin + 1050 Pi + 22 tRNA(ala) + 12 tRNA(arg) + 12 tRNA(asn) + 26 tRNA(asp) + 6 tRNA(cys) + 14 tRNA(gln) + 15 tRNA(glu) + 18 tRNA(gly) + 9 tRNA(his) + 12 tRNA(ile) + 39 tRNA(leu) + 18 tRNA(lys) + 8 tRNA(met) + 20 tRNA(phe) + 15 tRNA(pro) + 31 tRNA(ser) + 25 tRNA(thr) + 7 tRNA(trp) + 13 tRNA(tyr) + 28 tRNA(val) | cytosol | - | - | -

Subsystem: Protein assembly